AGORA2 Helicobacter pylori Hp H 28: Vitamin B2 metabolism
Organism: Helicobacter pylori Hp H 28
11 reactions and 11 genes.
Reactions are grouped by the subsystem they have in other AGORA2 strains.

- D-ribulose 5-phosphate(2-) → 3,4-dihydroxy-2-butanone 4-phosphate + Formate + H+ in the cytoplasm. 3,4-Dihydroxy-2-butanone-4-phosphate synthase (EC 4.1.99.12), encoded by 992041.3.902_6.peg. MetaNetX MNXR26412.
- 4-(1-D-Ribitylamino)-5-aminouracil + 3,4-dihydroxy-2-butanone 4-phosphate → 6,7-Dimethyl-8-(1-D-ribityl)lumazine + 2 H2O + phosphate in the cytoplasm. riboflavin synthase (EC 2.5.1.9), encoded by 992041.3.80_8.peg. MetaNetX MNXR82301.
- 2 6,7-Dimethyl-8-(1-D-ribityl)lumazine → 4-(1-D-Ribitylamino)-5-aminouracil + Riboflavin in the cytoplasm. riboflavin synthase (EC 2.5.1.9), encoded by 992041.3.63_10.peg. MetaNetX MNXR84099.
- ATP + Riboflavin → ADP + FMN + H+ in the cytoplasm. Riboflavin Kinase (EC 2.7.1.26), encoded by 992041.3.1095_17_19.peg. KEGG R00549; MetaNetX MNXR103429.
- ATP + FMN + H+ → FAD + Diphosphate in the cytoplasm. FMN Adenylyltransferase (EC 2.7.7.2), encoded by 992041.3.1095_17_19.peg. Rhea 17240; KEGG R00161; MetaNetX MNXR95501.
- 2,5-Diamino-6-(ribosylamino)-4-(3H)-pyrimidinone 5-phosphate + H2O + H+ → 5-Amino-6-(5-phosphoribosylamino)uracil + Ammonium in the cytoplasm. diaminohydroxyphosphoribosylaminopryrimidine deaminase (25drapp) (EC 3.5.4.26), encoded by 992041.3.1582_2_5.peg.
- 5-Amino-6-(5-phosphoribosylamino)uracil + H+ + NADPH → 5-Amino-6-(5-phosphoribitylamino)uracil + NADP+ in the cytoplasm. 5-amino-6-(5-phosphoribosylamino)uracil reductase (EC 1.1.1.193), encoded by 992041.3.1582_2_5.peg. MetaNetX MNXR745.
- 4 Fe2+ + 4 H+ + O2 → 4 Fe3+ + 2 H2O in the cytoplasm. Ferroxidase (EC 1.16.3.1), encoded by AYS28_RS02420. MetaNetX MNXR2250.
- GTP + 3 H2O → 2,5-Diamino-6-hydroxy-4-(5-phosphoribosylamino)-pyrimidine + Formate + 2 H+ + Diphosphate in the cytoplasm. GTP cyclohydrolase II (EC 3.5.4.25), encoded by 992041.3."899.peg or 992041.3.902_6".peg. MetaNetX MNXR2835.
- 2,5-Diamino-6-hydroxy-4-(5-phosphoribosylamino)-pyrimidine + H2O + H+ → 5-Amino-6-(5-phosphoribosylamino)uracil + Ammonium in the cytoplasm. diaminohydroxyphosphoribosylaminopyrimidine deaminase (EC 3.5.4.26), encoded by (AYS28_RS07680 or WP_000852801.1) and AYS28_RS07680. MetaNetX MNXR82287.
- ATP + GTP → AMP + Guanosine 3-diphosphate 5-triphosphate + H+ in the cytoplasm. GTP diphosphokinase (EC 2.7.6.5), encoded by AYS28_RS04295. MetaNetX MNXR69192.

Genes: 992041.3.1582_2_5.peg, 992041.3.902_6.peg, AYS28_RS07680, WP_000852801.1, AYS28_RS02420, 992041.3.1095_17_19.peg, 992041.3."899.peg, 992041.3.902_6".peg, AYS28_RS04295, 992041.3.80_8.peg, 992041.3.63_10.peg